# Fructose and mannose metabolism - Sphingorhabdus sp. M41
KEGG pathway sphg00051
Organism: Sphingorhabdus sp. M41 (Prokaryotes > Bacteria > Alphaproteobacteria > Sphingorhabdus)
Genes are placed on KEGG's reference pathway by orthology. The organism may not use every step.
Class: Metabolism > Carbohydrate metabolism

GDP-Man biosynthesis, Fru-6P => GDP-Man (module M01000, complete in this genome)
Step 1: D-Fructose 6-phosphate <=> D-Mannose 6-phosphate. D-Mannose 6-phosphate <=> D-Fructose 6-phosphate (R00772, EC 5.3.1.8). Catalysed by mannose-6-phosphate isomerase: AZE99_09865.
Step 2: D-Mannose 6-phosphate <=> D-Mannose 1-phosphate (R01818, EC 5.4.2.8). Catalysed by phosphomannomutase: AZE99_00290.
Step 3: D-Mannose 1-phosphate => GDP-mannose. GTP + D-Mannose 1-phosphate <=> Diphosphate + GDP-mannose (R00885, EC 2.7.7.13). Catalysed by mannose-1-phosphate guanylyltransferase: AZE99_09870, AZE99_15275.

Further reactions
- D-Fructose 6-phosphate => D-Fructose 1,6-bisphosphate. ATP + D-Fructose 6-phosphate <=> ADP + D-Fructose 1,6-bisphosphate (R00756, EC 2.7.1.11). Catalysed by ATP-dependent phosphofructokinase / diphosphate-dependent phosphofructokinase: AZE99_05755.
- D-Fructose 1,6-bisphosphate => D-Fructose 6-phosphate. D-Fructose 1,6-bisphosphate + H2O <=> D-Fructose 6-phosphate + Orthophosphate (R00762, EC 3.1.3.11). Catalysed by fructose-1,6-bisphosphatase II / sedoheptulose-1,7-bisphosphatase: glpX (AZE99_13510).
- D-Fructose 6-phosphate <=> D-Fructose 1,6-bisphosphate. Diphosphate + D-Fructose 6-phosphate <=> Orthophosphate + D-Fructose 1,6-bisphosphate (R00764, EC 2.7.1.90). Catalysed by ATP-dependent phosphofructokinase / diphosphate-dependent phosphofructokinase: AZE99_05755.
- D-Fructose 1,6-bisphosphate <=> D-Glyceraldehyde 3-phosphate. D-Fructose 1,6-bisphosphate <=> Glycerone phosphate + D-Glyceraldehyde 3-phosphate (R01068, EC 4.1.2.13). Catalysed by fructose-bisphosphate aldolase, class I: AZE99_06070.
- D-Glyceraldehyde 3-phosphate <=> Glycerone phosphate (R01015, EC 5.3.1.1). Catalysed by triosephosphate isomerase (TIM): AZE99_06290.
- D-Fructose 1-phosphate <=> Glycerone phosphate + D-Glyceraldehyde (R02568, EC 4.1.2.13). Catalysed by fructose-bisphosphate aldolase, class I: AZE99_06070.
- D-Mannose => D-Mannose 6-phosphate. Protein N(pi)-phospho-L-histidine + D-Mannose <=> Protein histidine + D-Mannose 6-phosphate (R02630, EC 2.7.1.191). Catalysed by mannose PTS system EIIA component: AZE99_06910.
- 2-(alpha-D-Mannosyl)-3-phosphoglycerate => 2-O-(alpha-D-Mannosyl)-D-glycerate. 2-(alpha-D-Mannosyl)-3-phosphoglycerate + H2O <=> 2-O-(alpha-D-Mannosyl)-D-glycerate + Orthophosphate (R05790, EC 3.1.3.70). Catalysed by mannosyl-3-phosphoglycerate phosphatase: AZE99_07855.
- D-Allose 6-phosphate <=> D-Allulose 6-phosphate (R09030, EC 5.3.1.6). Catalysed by ribose 5-phosphate isomerase B: AZE99_05430.

Modules complete in this genome
- GDP-Man biosynthesis, Fru-6P => GDP-Man (M01000)
